No description (dengxiao01/model_contorl): nucleoside and nucleotide degradation (archaea)
Organism: Thermococcus kodakarensis KOD1
5 reactions and 3 genes.
The model file names no subsystems; reactions are grouped by the subsystem or pathway that their identifiers have in BiGG, VMH, KEGG or MetaCyc, so a group may be only a fragment of its pathway.

1. mnxr114152, EC 2.4.2.57
   CMP + phosphate <=> alpha-D-ribose 1,5-bisphosphate + cytosine  (generic compartment 1)
   Genes: deoA;TK0352
   Rhea 36987, 36988; KEGG R10837; MetaNetX MNXR114152

2. mnxr114151, EC 2.4.2.57
   adenine + alpha-D-ribose 1,5-bisphosphate <=> AMP + phosphate  (generic compartment 1)
   Genes: deoA;TK0352
   Rhea 36975, 36976; KEGG R10836; MetaNetX MNXR114151

3. mnxr114153, EC 2.4.2.57
   UMP + phosphate <=> uracil + alpha-D-ribose 1,5-bisphosphate  (generic compartment 1)
   Genes: deoA;TK0352
   Rhea 36991, 36992; KEGG R10838; MetaNetX MNXR114153

4. mnxr114828, EC 2.7.1.212
   alpha-D-ribose 1-phosphate + ADP <=> H(+) + AMP + alpha-D-ribose 1,5-bisphosphate  (generic compartment 1)
   Genes: TK_RS10170 [TK2029]
   Rhea 49416, 49417; KEGG R11535; MetaNetX MNXR114828

5. mnxr191187, EC 5.3.1.29
   D-ribulose 1,5-bisphosphate <=> alpha-D-ribose 1,5-bisphosphate  (generic compartment 1)
   Genes: TK_RS00910 [TK0185]
   Rhea 32243, 32244; KEGG R10555; MetaNetX MNXR191187

Genes: deoA;TK0352, TK_RS10170, TK_RS00910